# Metabolic pathways - Pseudoalteromonas aliena (part 1 of 7)
KEGG pathway paln01100
Organism: Pseudoalteromonas aliena (Prokaryotes > Bacteria > other Gammaproteobacteria > Pseudoalteromonas)
The steps and any description are KEGG's general ones. This genome's genes are matched to them by orthology.
Only part of this genome's gene assignments is listed here.
Class: Pathway map

Fatty acid biosynthesis, elongation (module M00083, complete in this genome):
Step 1: Acetyl-[acyl-carrier protein] + Malonyl-[acyl-carrier protein] <=> Acetoacetyl-[acp]. Acetyl-[acyl-carrier protein] + Malonyl-[acyl-carrier protein] <=> Acetoacetyl-[acp] + CO2 + Acyl-carrier protein (R04355, EC 2.3.1.179, 2.3.1.41). Catalysed by 3-oxoacyl-[acyl-carrier-protein] synthase I: B0W48_00760, B0W48_13270; 3-oxoacyl-[acyl-carrier-protein] synthase II: B0W48_00775, B0W48_18680.
Step 2: Acetoacetyl-[acp] <=> (3R)-3-Hydroxybutanoyl-[acyl-carrier protein]. (3R)-3-Hydroxybutanoyl-[acyl-carrier protein] + NADP+ <=> Acetoacetyl-[acp] + NADPH + H+ (R04533, EC 1.1.1.100). Catalysed by 3-oxoacyl-[acyl-carrier protein] reductase: B0W48_00770, fabG (B0W48_16805), fabG (B0W48_18690).
Step 3: (3R)-3-Hydroxybutanoyl-[acyl-carrier protein] <=> But-2-enoyl-[acyl-carrier protein]. (3R)-3-Hydroxybutanoyl-[acyl-carrier protein] <=> But-2-enoyl-[acyl-carrier protein] + H2O (R04428, EC 4.2.1.59). Catalysed by 3-hydroxyacyl-[acyl-carrier protein] dehydratase / trans-2-decenoyl-[acyl-carrier protein] isomerase: B0W48_16715; 3-hydroxyacyl-[acyl-carrier-protein] dehydratase: B0W48_13560.
Step 4: But-2-enoyl-[acyl-carrier protein] <=> Butyryl-[acp]. Butyryl-[acp] + NAD+ <=> But-2-enoyl-[acyl-carrier protein] + NADH + H+ (R04429, EC 1.3.1.9). Catalysed by enoyl-[acyl-carrier protein] reductase / trans-2-enoyl-CoA reductase (NAD+): B0W48_03870.
Step 5: Butyryl-[acp] + Malonyl-[acyl-carrier protein] <=> 3-Oxohexanoyl-[acp]. Butyryl-[acp] + Malonyl-[acyl-carrier protein] <=> 3-Oxohexanoyl-[acp] + CO2 + Acyl-carrier protein (R04952, EC 2.3.1.179, 2.3.1.41). Catalysed by 3-oxoacyl-[acyl-carrier-protein] synthase I: B0W48_00760, B0W48_13270; 3-oxoacyl-[acyl-carrier-protein] synthase II: B0W48_00775, B0W48_18680.
Step 6: 3-Oxohexanoyl-[acp] <=> (3R)-3-Hydroxyhexanoyl-[acyl-carrier protein]. (3R)-3-Hydroxyhexanoyl-[acyl-carrier protein] + NADP+ <=> 3-Oxohexanoyl-[acp] + NADPH + H+ (R04953, EC 1.1.1.100). Catalysed by 3-oxoacyl-[acyl-carrier protein] reductase: B0W48_00770, fabG.
Step 7: (3R)-3-Hydroxyhexanoyl-[acyl-carrier protein] <=> trans-Hex-2-enoyl-[acp]. (3R)-3-Hydroxyhexanoyl-[acyl-carrier protein] <=> trans-Hex-2-enoyl-[acp] + H2O (R04954, EC 4.2.1.59). Catalysed by 3-hydroxyacyl-[acyl-carrier protein] dehydratase / trans-2-decenoyl-[acyl-carrier protein] isomerase: B0W48_16715; 3-hydroxyacyl-[acyl-carrier-protein] dehydratase: B0W48_13560.
Step 8: trans-Hex-2-enoyl-[acp] <=> Hexanoyl-[acp]. Hexanoyl-[acp] + NAD+ <=> trans-Hex-2-enoyl-[acp] + NADH + H+ (R04955, EC 1.3.1.9). Catalysed by enoyl-[acyl-carrier protein] reductase / trans-2-enoyl-CoA reductase (NAD+): B0W48_03870.
Step 9: Hexanoyl-[acp] + Malonyl-[acyl-carrier protein] <=> 3-Oxooctanoyl-[acp]. Hexanoyl-[acp] + Malonyl-[acyl-carrier protein] <=> 3-Oxooctanoyl-[acp] + CO2 + Acyl-carrier protein (R04957, EC 2.3.1.179, 2.3.1.41). Catalysed by 3-oxoacyl-[acyl-carrier-protein] synthase I: B0W48_00760, B0W48_13270; 3-oxoacyl-[acyl-carrier-protein] synthase II: B0W48_00775, B0W48_18680.
Step 10: 3-Oxooctanoyl-[acp] <=> (3R)-3-Hydroxyoctanoyl-[acyl-carrier protein]. (3R)-3-Hydroxyoctanoyl-[acyl-carrier protein] + NADP+ <=> 3-Oxooctanoyl-[acp] + NADPH + H+ (R04536, EC 1.1.1.100). Catalysed by 3-oxoacyl-[acyl-carrier protein] reductase: B0W48_00770, fabG.
Step 11: (3R)-3-Hydroxyoctanoyl-[acyl-carrier protein] <=> trans-Oct-2-enoyl-[acp]. (3R)-3-Hydroxyoctanoyl-[acyl-carrier protein] <=> trans-Oct-2-enoyl-[acp] + H2O (R04537, EC 4.2.1.59). Catalysed by 3-hydroxyacyl-[acyl-carrier protein] dehydratase / trans-2-decenoyl-[acyl-carrier protein] isomerase: B0W48_16715; 3-hydroxyacyl-[acyl-carrier-protein] dehydratase: B0W48_13560.
Step 12: trans-Oct-2-enoyl-[acp] <=> Octanoyl-[acp]. Octanoyl-[acp] + NAD+ <=> trans-Oct-2-enoyl-[acp] + NADH + H+ (R04958, EC 1.3.1.9). Catalysed by enoyl-[acyl-carrier protein] reductase / trans-2-enoyl-CoA reductase (NAD+): B0W48_03870.
Step 13: Octanoyl-[acp] + Malonyl-[acyl-carrier protein] <=> 3-Oxodecanoyl-[acp]. Octanoyl-[acp] + Malonyl-[acyl-carrier protein] <=> 3-Oxodecanoyl-[acp] + CO2 + Acyl-carrier protein (R04960, EC 2.3.1.179, 2.3.1.41). Catalysed by 3-oxoacyl-[acyl-carrier-protein] synthase I: B0W48_00760, B0W48_13270; 3-oxoacyl-[acyl-carrier-protein] synthase II: B0W48_00775, B0W48_18680.
Step 14: 3-Oxodecanoyl-[acp] <=> (3R)-3-Hydroxydecanoyl-[acyl-carrier protein]. (3R)-3-Hydroxydecanoyl-[acyl-carrier protein] + NADP+ <=> 3-Oxodecanoyl-[acp] + NADPH (R04534, EC 1.1.1.100). Catalysed by 3-oxoacyl-[acyl-carrier protein] reductase: B0W48_00770, fabG.
Step 15: (3R)-3-Hydroxydecanoyl-[acyl-carrier protein] <=> trans-Dec-2-enoyl-[acp]. (3R)-3-Hydroxydecanoyl-[acyl-carrier protein] <=> trans-Dec-2-enoyl-[acp] + H2O (R04535, EC 4.2.1.59). Catalysed by 3-hydroxyacyl-[acyl-carrier protein] dehydratase / trans-2-decenoyl-[acyl-carrier protein] isomerase: B0W48_16715; 3-hydroxyacyl-[acyl-carrier-protein] dehydratase: B0W48_13560.
Step 16: trans-Dec-2-enoyl-[acp] <=> Decanoyl-[acp]. Decanoyl-[acp] + NAD+ <=> trans-Dec-2-enoyl-[acp] + NADH + H+ (R04961, EC 1.3.1.9). Catalysed by enoyl-[acyl-carrier protein] reductase / trans-2-enoyl-CoA reductase (NAD+): B0W48_03870.
Step 17: Decanoyl-[acp] + Malonyl-[acyl-carrier protein] <=> 3-Oxododecanoyl-[acp]. Decanoyl-[acp] + Malonyl-[acyl-carrier protein] <=> 3-Oxododecanoyl-[acp] + CO2 + Acyl-carrier protein (R04963, EC 2.3.1.179, 2.3.1.41). Catalysed by 3-oxoacyl-[acyl-carrier-protein] synthase I: B0W48_00760, B0W48_13270; 3-oxoacyl-[acyl-carrier-protein] synthase II: B0W48_00775, B0W48_18680.
Step 18: 3-Oxododecanoyl-[acp] <=> (3R)-3-Hydroxydodecanoyl-[acyl-carrier protein]. (3R)-3-Hydroxydodecanoyl-[acyl-carrier protein] + NADP+ <=> 3-Oxododecanoyl-[acp] + NADPH + H+ (R04964, EC 1.1.1.100). Catalysed by 3-oxoacyl-[acyl-carrier protein] reductase: B0W48_00770, fabG.
Step 19: (3R)-3-Hydroxydodecanoyl-[acyl-carrier protein] <=> trans-Dodec-2-enoyl-[acp]. (3R)-3-Hydroxydodecanoyl-[acyl-carrier protein] <=> trans-Dodec-2-enoyl-[acp] + H2O (R04965, EC 4.2.1.59). Catalysed by 3-hydroxyacyl-[acyl-carrier protein] dehydratase / trans-2-decenoyl-[acyl-carrier protein] isomerase: B0W48_16715; 3-hydroxyacyl-[acyl-carrier-protein] dehydratase: B0W48_13560.
Step 20: trans-Dodec-2-enoyl-[acp] <=> Dodecanoyl-[acyl-carrier protein]. Dodecanoyl-[acyl-carrier protein] + NAD+ <=> trans-Dodec-2-enoyl-[acp] + NADH + H+ (R04724, EC 1.3.1.9). Catalysed by enoyl-[acyl-carrier protein] reductase / trans-2-enoyl-CoA reductase (NAD+): B0W48_03870.
Step 21: Dodecanoyl-[acyl-carrier protein] + Malonyl-[acyl-carrier protein] <=> 3-Oxotetradecanoyl-[acp]. Dodecanoyl-[acyl-carrier protein] + Malonyl-[acyl-carrier protein] <=> 3-Oxotetradecanoyl-[acp] + CO2 + Acyl-carrier protein (R04726, EC 2.3.1.179, 2.3.1.41). Catalysed by 3-oxoacyl-[acyl-carrier-protein] synthase I: B0W48_00760, B0W48_13270; 3-oxoacyl-[acyl-carrier-protein] synthase II: B0W48_00775, B0W48_18680.
Step 22: 3-Oxotetradecanoyl-[acp] <=> (3R)-3-Hydroxytetradecanoyl-[acyl-carrier protein]. (3R)-3-Hydroxytetradecanoyl-[acyl-carrier protein] + NADP+ <=> 3-Oxotetradecanoyl-[acp] + NADPH + H+ (R04566, EC 1.1.1.100). Catalysed by 3-oxoacyl-[acyl-carrier protein] reductase: B0W48_00770, fabG.
Step 23: (3R)-3-Hydroxytetradecanoyl-[acyl-carrier protein] <=> trans-Tetradec-2-enoyl-[acp]. (3R)-3-Hydroxytetradecanoyl-[acyl-carrier protein] <=> trans-Tetradec-2-enoyl-[acp] + H2O (R04568, EC 4.2.1.59). Catalysed by 3-hydroxyacyl-[acyl-carrier protein] dehydratase / trans-2-decenoyl-[acyl-carrier protein] isomerase: B0W48_16715; 3-hydroxyacyl-[acyl-carrier-protein] dehydratase: B0W48_13560.
Step 24: trans-Tetradec-2-enoyl-[acp] <=> Tetradecanoyl-[acp]. Tetradecanoyl-[acp] + NAD+ <=> trans-Tetradec-2-enoyl-[acp] + NADH + H+ (R04966, EC 1.3.1.9). Catalysed by enoyl-[acyl-carrier protein] reductase / trans-2-enoyl-CoA reductase (NAD+): B0W48_03870.
Step 25: Tetradecanoyl-[acp] + Malonyl-[acyl-carrier protein] <=> 3-Oxohexadecanoyl-[acp]. Tetradecanoyl-[acp] + Malonyl-[acyl-carrier protein] <=> 3-Oxohexadecanoyl-[acp] + CO2 + Acyl-carrier protein (R04968, EC 2.3.1.179, 2.3.1.41). Catalysed by 3-oxoacyl-[acyl-carrier-protein] synthase I: B0W48_00760, B0W48_13270; 3-oxoacyl-[acyl-carrier-protein] synthase II: B0W48_00775, B0W48_18680.
Step 26: 3-Oxohexadecanoyl-[acp] <=> (3R)-3-Hydroxypalmitoyl-[acyl-carrier protein]. (3R)-3-Hydroxypalmitoyl-[acyl-carrier protein] + NADP+ <=> 3-Oxohexadecanoyl-[acp] + NADPH + H+ (R04543, EC 1.1.1.100). Catalysed by 3-oxoacyl-[acyl-carrier protein] reductase: B0W48_00770, fabG.
Step 27: (3R)-3-Hydroxypalmitoyl-[acyl-carrier protein] <=> trans-Hexadec-2-enoyl-[acp]. (3R)-3-Hydroxypalmitoyl-[acyl-carrier protein] <=> trans-Hexadec-2-enoyl-[acp] + H2O (R04544, EC 4.2.1.59). Catalysed by 3-hydroxyacyl-[acyl-carrier protein] dehydratase / trans-2-decenoyl-[acyl-carrier protein] isomerase: B0W48_16715; 3-hydroxyacyl-[acyl-carrier-protein] dehydratase: B0W48_13560.
Step 28: trans-Hexadec-2-enoyl-[acp] <=> Hexadecanoyl-[acp]. Hexadecanoyl-[acp] + NAD+ <=> trans-Hexadec-2-enoyl-[acp] + NADH + H+ (R04969, EC 1.3.1.9). Catalysed by enoyl-[acyl-carrier protein] reductase / trans-2-enoyl-CoA reductase (NAD+): B0W48_03870.

beta-Oxidation (module M00087, complete in this genome):
Step 1: Palmitoyl-CoA <=> trans-Hexadec-2-enoyl-CoA. Palmitoyl-CoA + FAD <=> trans-Hexadec-2-enoyl-CoA + FADH2 (R01279, EC 1.3.99.-). Catalysed by acyl-CoA dehydrogenase: fadE (B0W48_14375), B0W48_14520.
Step 2: trans-Hexadec-2-enoyl-CoA <=> (S)-3-Hydroxyhexadecanoyl-CoA. (S)-3-Hydroxyhexadecanoyl-CoA <=> trans-Hexadec-2-enoyl-CoA + H2O (R04738, EC 4.2.1.17). Catalysed by 3-hydroxyacyl-CoA dehydrogenase / enoyl-CoA hydratase / 3-hydroxybutyryl-CoA epimerase: B0W48_19765; 3-hydroxyacyl-CoA dehydrogenase / enoyl-CoA hydratase / 3-hydroxybutyryl-CoA epimerase / enoyl-CoA isomerase: B0W48_08240.
Step 3: (S)-3-Hydroxyhexadecanoyl-CoA <=> 3-Oxopalmitoyl-CoA. (S)-3-Hydroxyhexadecanoyl-CoA + NAD+ <=> 3-Oxopalmitoyl-CoA + NADH + H+ (R04737, EC 1.1.1.35). Catalysed by 3-hydroxyacyl-CoA dehydrogenase / enoyl-CoA hydratase / 3-hydroxybutyryl-CoA epimerase: B0W48_19765; 3-hydroxyacyl-CoA dehydrogenase / enoyl-CoA hydratase / 3-hydroxybutyryl-CoA epimerase / enoyl-CoA isomerase: B0W48_08240.
Step 4: 3-Oxopalmitoyl-CoA <=> Tetradecanoyl-CoA + Acetyl-CoA. Tetradecanoyl-CoA + Acetyl-CoA <=> CoA + 3-Oxopalmitoyl-CoA (R03991, EC 2.3.1.16). Catalysed by acetyl-CoA acyltransferase: B0W48_08245, B0W48_19770.
Step 5: Tetradecanoyl-CoA <=> trans-Tetradec-2-enoyl-CoA. Tetradecanoyl-CoA + FAD <=> trans-Tetradec-2-enoyl-CoA + FADH2 (R03990, EC 1.3.99.-). Catalysed by acyl-CoA dehydrogenase: fadE, B0W48_14520.
Step 6: trans-Tetradec-2-enoyl-CoA <=> (S)-3-Hydroxytetradecanoyl-CoA. (S)-3-Hydroxytetradecanoyl-CoA <=> trans-Tetradec-2-enoyl-CoA + H2O (R04740, EC 4.2.1.17). Catalysed by 3-hydroxyacyl-CoA dehydrogenase / enoyl-CoA hydratase / 3-hydroxybutyryl-CoA epimerase: B0W48_19765; 3-hydroxyacyl-CoA dehydrogenase / enoyl-CoA hydratase / 3-hydroxybutyryl-CoA epimerase / enoyl-CoA isomerase: B0W48_08240.
Step 7: (S)-3-Hydroxytetradecanoyl-CoA <=> 3-Oxotetradecanoyl-CoA. (S)-3-Hydroxytetradecanoyl-CoA + NAD+ <=> 3-Oxotetradecanoyl-CoA + NADH (R04739, EC 1.1.1.35). Catalysed by 3-hydroxyacyl-CoA dehydrogenase / enoyl-CoA hydratase / 3-hydroxybutyryl-CoA epimerase: B0W48_19765; 3-hydroxyacyl-CoA dehydrogenase / enoyl-CoA hydratase / 3-hydroxybutyryl-CoA epimerase / enoyl-CoA isomerase: B0W48_08240.
Step 8: 3-Oxotetradecanoyl-CoA <=> Lauroyl-CoA + Acetyl-CoA. Lauroyl-CoA + Acetyl-CoA <=> CoA + 3-Oxotetradecanoyl-CoA (R03858, EC 2.3.1.16). Catalysed by acetyl-CoA acyltransferase: B0W48_08245, B0W48_19770.
Step 9: Lauroyl-CoA <=> 2-trans-Dodecenoyl-CoA. Lauroyl-CoA + FAD <=> 2-trans-Dodecenoyl-CoA + FADH2 (R03857, EC 1.3.99.-). Catalysed by acyl-CoA dehydrogenase: fadE, B0W48_14520.
Step 10: 2-trans-Dodecenoyl-CoA <=> (S)-3-Hydroxydodecanoyl-CoA. (S)-3-Hydroxydodecanoyl-CoA <=> 2-trans-Dodecenoyl-CoA + H2O (R04170, EC 4.2.1.17). Catalysed by 3-hydroxyacyl-CoA dehydrogenase / enoyl-CoA hydratase / 3-hydroxybutyryl-CoA epimerase: B0W48_19765; 3-hydroxyacyl-CoA dehydrogenase / enoyl-CoA hydratase / 3-hydroxybutyryl-CoA epimerase / enoyl-CoA isomerase: B0W48_08240.
Step 11: (S)-3-Hydroxydodecanoyl-CoA <=> 3-Oxododecanoyl-CoA. (S)-3-Hydroxydodecanoyl-CoA + NAD+ <=> 3-Oxododecanoyl-CoA + NADH + H+ (R04741, EC 1.1.1.35). Catalysed by 3-hydroxyacyl-CoA dehydrogenase / enoyl-CoA hydratase / 3-hydroxybutyryl-CoA epimerase: B0W48_19765; 3-hydroxyacyl-CoA dehydrogenase / enoyl-CoA hydratase / 3-hydroxybutyryl-CoA epimerase / enoyl-CoA isomerase: B0W48_08240.
Step 12: 3-Oxododecanoyl-CoA <=> Decanoyl-CoA + Acetyl-CoA. Decanoyl-CoA + Acetyl-CoA <=> CoA + 3-Oxododecanoyl-CoA (R04742, EC 2.3.1.16). Catalysed by acetyl-CoA acyltransferase: B0W48_08245, B0W48_19770.
Step 13: Decanoyl-CoA <=> trans-Dec-2-enoyl-CoA. Decanoyl-CoA + FAD <=> trans-Dec-2-enoyl-CoA + FADH2 (R04754, EC 1.3.99.-). Catalysed by acyl-CoA dehydrogenase: fadE, B0W48_14520.
Step 14: trans-Dec-2-enoyl-CoA <=> (S)-Hydroxydecanoyl-CoA. (S)-Hydroxydecanoyl-CoA <=> trans-Dec-2-enoyl-CoA + H2O (R04744, EC 4.2.1.17). Catalysed by 3-hydroxyacyl-CoA dehydrogenase / enoyl-CoA hydratase / 3-hydroxybutyryl-CoA epimerase: B0W48_19765; 3-hydroxyacyl-CoA dehydrogenase / enoyl-CoA hydratase / 3-hydroxybutyryl-CoA epimerase / enoyl-CoA isomerase: B0W48_08240.
Step 15: (S)-Hydroxydecanoyl-CoA <=> 3-Oxodecanoyl-CoA. Reaction R04743.
Step 16: 3-Oxodecanoyl-CoA <=> Octanoyl-CoA + Acetyl-CoA. Octanoyl-CoA + Acetyl-CoA <=> CoA + 3-Oxodecanoyl-CoA (R03778, EC 2.3.1.16). Catalysed by acetyl-CoA acyltransferase: B0W48_08245, B0W48_19770.
Step 17: Octanoyl-CoA <=> trans-Oct-2-enoyl-CoA. Octanoyl-CoA + FAD <=> trans-Oct-2-enoyl-CoA + FADH2 (R03777, EC 1.3.99.-). Catalysed by acyl-CoA dehydrogenase: fadE, B0W48_14520.
Step 18: trans-Oct-2-enoyl-CoA <=> (S)-3-Hydroxyoctanoyl-CoA. (S)-3-Hydroxyoctanoyl-CoA <=> trans-Oct-2-enoyl-CoA + H2O (R04746, EC 4.2.1.17). Catalysed by 3-hydroxyacyl-CoA dehydrogenase / enoyl-CoA hydratase / 3-hydroxybutyryl-CoA epimerase: B0W48_19765; 3-hydroxyacyl-CoA dehydrogenase / enoyl-CoA hydratase / 3-hydroxybutyryl-CoA epimerase / enoyl-CoA isomerase: B0W48_08240.
Step 19: (S)-3-Hydroxyoctanoyl-CoA <=> 3-Oxooctanoyl-CoA. (S)-3-Hydroxyoctanoyl-CoA + NAD+ <=> 3-Oxooctanoyl-CoA + NADH + H+ (R04745, EC 1.1.1.35). Catalysed by 3-hydroxyacyl-CoA dehydrogenase / enoyl-CoA hydratase / 3-hydroxybutyryl-CoA epimerase: B0W48_19765; 3-hydroxyacyl-CoA dehydrogenase / enoyl-CoA hydratase / 3-hydroxybutyryl-CoA epimerase / enoyl-CoA isomerase: B0W48_08240.
Step 20: 3-Oxooctanoyl-CoA <=> Hexanoyl-CoA + Acetyl-CoA. Hexanoyl-CoA + Acetyl-CoA <=> CoA + 3-Oxooctanoyl-CoA (R04747, EC 2.3.1.16). Catalysed by acetyl-CoA acyltransferase: B0W48_08245, B0W48_19770.
Step 21: Hexanoyl-CoA <=> trans-Hex-2-enoyl-CoA. Hexanoyl-CoA + FAD <=> trans-Hex-2-enoyl-CoA + FADH2 (R04751, EC 1.3.99.-). Catalysed by acyl-CoA dehydrogenase: fadE, B0W48_14520.
Step 22: trans-Hex-2-enoyl-CoA <=> (S)-Hydroxyhexanoyl-CoA. (S)-Hydroxyhexanoyl-CoA <=> trans-Hex-2-enoyl-CoA + H2O (R04749, EC 4.2.1.17). Catalysed by 3-hydroxyacyl-CoA dehydrogenase / enoyl-CoA hydratase / 3-hydroxybutyryl-CoA epimerase: B0W48_19765; 3-hydroxyacyl-CoA dehydrogenase / enoyl-CoA hydratase / 3-hydroxybutyryl-CoA epimerase / enoyl-CoA isomerase: B0W48_08240.
Step 23: (S)-Hydroxyhexanoyl-CoA <=> 3-Oxohexanoyl-CoA. (S)-Hydroxyhexanoyl-CoA + NAD+ <=> 3-Oxohexanoyl-CoA + NADH + H+ (R04748, EC 1.1.1.35). Catalysed by 3-hydroxyacyl-CoA dehydrogenase / enoyl-CoA hydratase / 3-hydroxybutyryl-CoA epimerase: B0W48_19765; 3-hydroxyacyl-CoA dehydrogenase / enoyl-CoA hydratase / 3-hydroxybutyryl-CoA epimerase / enoyl-CoA isomerase: B0W48_08240.
Step 24: 3-Oxohexanoyl-CoA <=> Butanoyl-CoA + Acetyl-CoA. Acetyl-CoA + Butanoyl-CoA <=> CoA + 3-Oxohexanoyl-CoA (R01177, EC 2.3.1.16, 2.3.1.9). Catalysed by acetyl-CoA C-acetyltransferase: B0W48_16455, B0W48_16835; acetyl-CoA acyltransferase: B0W48_08245, B0W48_19770.
Step 25: Butanoyl-CoA <=> Crotonoyl-CoA. Butanoyl-CoA + FAD <=> FADH2 + Crotonoyl-CoA (R01175, EC 1.3.99.-). Catalysed by acyl-CoA dehydrogenase: fadE, B0W48_14520.
Step 26: Crotonoyl-CoA <=> (S)-3-Hydroxybutanoyl-CoA. (S)-3-Hydroxybutanoyl-CoA <=> Crotonoyl-CoA + H2O (R03026, EC 4.2.1.17). Catalysed by 3-hydroxyacyl-CoA dehydrogenase / enoyl-CoA hydratase / 3-hydroxybutyryl-CoA epimerase: B0W48_19765; 3-hydroxyacyl-CoA dehydrogenase / enoyl-CoA hydratase / 3-hydroxybutyryl-CoA epimerase / enoyl-CoA isomerase: B0W48_08240.
Step 27: (S)-3-Hydroxybutanoyl-CoA <=> Acetoacetyl-CoA. (S)-3-Hydroxybutanoyl-CoA + NAD+ <=> Acetoacetyl-CoA + NADH + H+ (R01975, EC 1.1.1.35). Catalysed by 3-hydroxyacyl-CoA dehydrogenase / enoyl-CoA hydratase / 3-hydroxybutyryl-CoA epimerase: B0W48_19765; 3-hydroxyacyl-CoA dehydrogenase / enoyl-CoA hydratase / 3-hydroxybutyryl-CoA epimerase / enoyl-CoA isomerase: B0W48_08240.
Step 28: Acetoacetyl-CoA <=> Acetyl-CoA. 2 Acetyl-CoA <=> CoA + Acetoacetyl-CoA (R00238, EC 2.3.1.16, 2.3.1.9). Catalysed by acetyl-CoA C-acetyltransferase: B0W48_16455, B0W48_16835; acetyl-CoA acyltransferase: B0W48_08245, B0W48_19770.

Citrate cycle (TCA cycle, Krebs cycle) (module M00009, complete in this genome):
Step 1: Acetyl-CoA + Oxaloacetate <=> Citrate. Citrate + CoA <=> Acetyl-CoA + H2O + Oxaloacetate (R00351, EC 2.3.3.1, 2.3.3.5). Catalysed by citrate synthase: B0W48_17455; 2-methylcitrate synthase: B0W48_18500.
Step 2: Citrate <=> Isocitrate. Citrate <=> cis-Aconitate + H2O (R01325, EC 4.2.1.3). Catalysed by aconitate hydratase: B0W48_09280; aconitate hydratase 2 / 2-methylisocitrate dehydratase: B0W48_09445. Then: Isocitrate <=> cis-Aconitate + H2O (R01900, EC 4.2.1.3). Catalysed by aconitate hydratase: B0W48_09280; aconitate hydratase 2 / 2-methylisocitrate dehydratase: B0W48_09445. Alternatively: Citrate <=> Isocitrate (R01324, EC 4.2.1.3). Catalysed by aconitate hydratase: B0W48_09280; aconitate hydratase 2 / 2-methylisocitrate dehydratase: B0W48_09445.
Step 3: Isocitrate <=> 2-Oxoglutarate. Isocitrate + NADP+ <=> Oxalosuccinate + NADPH + H+ (R01899, EC 1.1.1.42). Catalysed by isocitrate dehydrogenase: B0W48_15595, B0W48_17750. Then: Oxalosuccinate <=> 2-Oxoglutarate + CO2 (R00268, EC 1.1.1.42). Catalysed by isocitrate dehydrogenase: B0W48_15595, B0W48_17750. Alternatively: Isocitrate + NADP+ <=> 2-Oxoglutarate + CO2 + NADPH + H+ (R00267, EC 1.1.1.42). Catalysed by isocitrate dehydrogenase: B0W48_15595, B0W48_17750. Alternatively: Isocitrate + NAD+ <=> 2-Oxoglutarate + CO2 + NADH + H+ (R00709, EC 1.1.1.41). Catalysed by isocitrate dehydrogenase (NAD+): B0W48_01155.
Step 4: 2-Oxoglutarate + Enzyme N6-(lipoyl)lysine => [Dihydrolipoyllysine-residue succinyltransferase] S-succinyldihydrolipoyllysine. 2-Oxoglutarate + Thiamin diphosphate <=> 3-Carboxy-1-hydroxypropyl-ThPP + CO2 (R00621, EC 1.2.4.2). Catalysed by 2-oxoglutarate dehydrogenase E1 component: B0W48_17430. Then: 3-Carboxy-1-hydroxypropyl-ThPP + Enzyme N6-(lipoyl)lysine <=> [Dihydrolipoyllysine-residue succinyltransferase] S-succinyldihydrolipoyllysine + Thiamin diphosphate (R03316, EC 1.2.4.2). Catalysed by 2-oxoglutarate dehydrogenase E1 component: B0W48_17430. Alternatively: 2-Oxoglutarate + Enzyme N6-(lipoyl)lysine <=> [Dihydrolipoyllysine-residue succinyltransferase] S-succinyldihydrolipoyllysine + CO2 (R01700, EC 1.2.4.2). Catalysed by 2-oxoglutarate dehydrogenase E1 component: B0W48_17430.
Step 5: [Dihydrolipoyllysine-residue succinyltransferase] S-succinyldihydrolipoyllysine => Succinyl-CoA + Enzyme N6-(dihydrolipoyl)lysine. Succinyl-CoA + Enzyme N6-(dihydrolipoyl)lysine <=> CoA + [Dihydrolipoyllysine-residue succinyltransferase] S-succinyldihydrolipoyllysine (R02570, EC 2.3.1.61). Catalysed by 2-oxoglutarate dehydrogenase E2 component (dihydrolipoamide succinyltransferase): B0W48_17425.
Step 6: Enzyme N6-(dihydrolipoyl)lysine <=> Enzyme N6-(lipoyl)lysine. Enzyme N6-(dihydrolipoyl)lysine + NAD+ <=> Enzyme N6-(lipoyl)lysine + NADH + H+ (R07618, EC 1.8.1.4). Catalysed by dihydrolipoyl dehydrogenase: B0W48_10580, B0W48_12280.
Step 7: Succinyl-CoA <=> Succinate. ATP + Succinate + CoA <=> ADP + Orthophosphate + Succinyl-CoA (R00405, EC 6.2.1.5). Catalysed by succinyl-CoA synthetase alpha subunit: B0W48_17415; succinyl-CoA synthetase beta subunit: B0W48_17420.
Step 8: Succinate <=> Fumarate. Quinone + Succinate <=> Hydroquinone + Fumarate (R02164, EC 1.3.5.1). Catalysed by succinate dehydrogenase flavoprotein subunit: B0W48_17440; succinate dehydrogenase iron-sulfur subunit: sdhB (B0W48_17435); succinate dehydrogenase cytochrome b subunit: B0W48_17450; succinate dehydrogenase membrane anchor subunit: B0W48_17445.
Step 9: Fumarate <=> (S)-Malate. (S)-Malate <=> Fumarate + H2O (R01082, EC 4.2.1.2). Catalysed by fumarate hydratase, class I: B0W48_15120; fumarate hydratase, class II: aspA (B0W48_08475).
Step 10: (S)-Malate <=> Oxaloacetate. (S)-Malate + NAD+ <=> Oxaloacetate + NADH + H+ (R00342, EC 1.1.1.37). Catalysed by malate dehydrogenase: B0W48_10625.

Tetrahydrofolate biosynthesis, GTP => THF (module M00126, complete in this genome):
Step 1: GTP <=> Formamidopyrimidine nucleoside triphosphate. GTP + H2O <=> Formamidopyrimidine nucleoside triphosphate (R00428, EC 3.5.4.16). Catalysed by GTP cyclohydrolase IA: B0W48_08635; GTP cyclohydrolase IB: B0W48_11320.
Step 2: Formamidopyrimidine nucleoside triphosphate <=> 2,5-Diaminopyrimidine nucleoside triphosphate. Formamidopyrimidine nucleoside triphosphate + H2O <=> 2,5-Diaminopyrimidine nucleoside triphosphate + Formate (R05046, EC 3.5.4.16). Catalysed by GTP cyclohydrolase IA: B0W48_08635; GTP cyclohydrolase IB: B0W48_11320.
Step 3: 2,5-Diaminopyrimidine nucleoside triphosphate <=> 2,5-Diamino-6-(5'-triphosphoryl-3',4'-trihydroxy-2'-oxopentyl)-amino-4-oxopyrimidine (R05048, EC 3.5.4.16). Catalysed by GTP cyclohydrolase IA: B0W48_08635; GTP cyclohydrolase IB: B0W48_11320.
Step 4: 2,5-Diamino-6-(5'-triphosphoryl-3',4'-trihydroxy-2'-oxopentyl)-amino-4-oxopyrimidine <=> 7,8-Dihydroneopterin 3'-triphosphate. 7,8-Dihydroneopterin 3'-triphosphate + H2O <=> 2,5-Diamino-6-(5'-triphosphoryl-3',4'-trihydroxy-2'-oxopentyl)-amino-4-oxopyrimidine (R04639, EC 3.5.4.16). Catalysed by GTP cyclohydrolase IA: B0W48_08635; GTP cyclohydrolase IB: B0W48_11320.
Step 5: 7,8-Dihydroneopterin 3'-triphosphate <=> Dihydroneopterin phosphate. Reaction R04638.
Step 6: Dihydroneopterin phosphate <=> 7,8-Dihydroneopterin. Reaction R04621.
* Alternative to steps 5-6: 7,8-Dihydroneopterin 3'-triphosphate <=> 7,8-Dihydroneopterin. 7,8-Dihydroneopterin 3'-triphosphate + 3 H2O <=> 7,8-Dihydroneopterin + 3 Orthophosphate (R04620, EC 3.1.3.1). Catalysed by alkaline phosphatase: B0W48_01290, B0W48_07860, B0W48_07865; alkaline phosphatase D: B0W48_06995, B0W48_14865.
Step 7: 7,8-Dihydroneopterin <=> 6-(Hydroxymethyl)-7,8-dihydropterin. 7,8-Dihydroneopterin <=> Glycolaldehyde + 6-(Hydroxymethyl)-7,8-dihydropterin (R03504, EC 4.1.2.25). Catalysed by 7,8-dihydroneopterin aldolase/epimerase/oxygenase: B0W48_11740.
Step 8: 6-(Hydroxymethyl)-7,8-dihydropterin <=> 6-Hydroxymethyl-7,8-dihydropterin diphosphate. ATP + 6-(Hydroxymethyl)-7,8-dihydropterin <=> AMP + 6-Hydroxymethyl-7,8-dihydropterin diphosphate (R03503, EC 2.7.6.3). Catalysed by 2-amino-4-hydroxy-6-hydroxymethyldihydropteridine diphosphokinase: B0W48_04465, B0W48_11745.
Step 9: From the product of step 7: 6-(Hydroxymethyl)-7,8-dihydropterin <=> Dihydropteroate. 6-(Hydroxymethyl)-7,8-dihydropterin + 4-Aminobenzoate <=> Dihydropteroate + H2O (R03066, EC 2.5.1.15). Catalysed by dihydropteroate synthase: B0W48_19935.
Step 10: From the product of step 8: 6-Hydroxymethyl-7,8-dihydropterin diphosphate <=> Dihydropteroate. 6-Hydroxymethyl-7,8-dihydropterin diphosphate + 4-Aminobenzoate <=> Diphosphate + Dihydropteroate (R03067, EC 2.5.1.15). Catalysed by dihydropteroate synthase: B0W48_19935.
Step 11: Dihydropteroate <=> Dihydrofolate. ATP + Dihydropteroate + L-Glutamate <=> ADP + Orthophosphate + Dihydrofolate (R02237, EC 6.3.2.12, 6.3.2.17). Catalysed by dihydrofolate synthase / folylpolyglutamate synthase: B0W48_13300.
Step 12: Dihydrofolate <=> Tetrahydrofolate. Tetrahydrofolate + NAD+ <=> Dihydrofolate + NADH + H+ (R00936, EC 1.5.1.3). Catalysed by dihydrofolate reductase: B0W48_10650; dihydromonapterin reductase / dihydrofolate reductase: B0W48_08640. Alternatively: Tetrahydrofolate + NADP+ <=> Dihydrofolate + NADPH + H+ (R00939, EC 1.5.1.3). Catalysed by dihydrofolate reductase: B0W48_10650; dihydromonapterin reductase / dihydrofolate reductase: B0W48_08640.

Pentose phosphate pathway (Pentose phosphate cycle) (module M00004, complete in this genome):
Step 1: beta-D-Glucose 6-phosphate <=> D-Glucono-1,5-lactone 6-phosphate. beta-D-Glucose 6-phosphate + NADP+ <=> D-Glucono-1,5-lactone 6-phosphate + NADPH + H+ (R02736, EC 1.1.1.363, 1.1.1.49). Catalysed by glucose-6-phosphate 1-dehydrogenase: B0W48_14990. Alternatively: beta-D-Glucose 6-phosphate + NAD+ <=> D-Glucono-1,5-lactone 6-phosphate + NADH + H+ (R10907, EC 1.1.1.363). Catalysed by glucose-6-phosphate 1-dehydrogenase: B0W48_14990.
Step 2: D-Glucono-1,5-lactone 6-phosphate <=> 6-Phospho-D-gluconate. D-Glucono-1,5-lactone 6-phosphate + H2O <=> 6-Phospho-D-gluconate (R02035, EC 3.1.1.31). Catalysed by 6-phosphogluconolactonase: B0W48_14995.
Step 3: 6-Phospho-D-gluconate <=> D-Ribulose 5-phosphate. 6-Phospho-D-gluconate + NADP+ <=> D-Ribulose 5-phosphate + CO2 + NADPH + H+ (R01528, EC 1.1.1.44). Catalysed by 6-phosphogluconate dehydrogenase: B0W48_17580. Alternatively: 6-Phospho-D-gluconate + NAD+ <=> D-Ribulose 5-phosphate + CO2 + NADH + H+ (R10221, EC 1.1.1.343). Catalysed by 6-phosphogluconate dehydrogenase: B0W48_17580.
Step 4: D-Ribulose 5-phosphate <=> D-Xylulose 5-phosphate (R01529, EC 5.1.3.1). Catalysed by ribulose-phosphate 3-epimerase: B0W48_06405.
Step 5: From the product of step 3: D-Ribulose 5-phosphate <=> D-Ribose 5-phosphate. D-Ribose 5-phosphate <=> D-Ribulose 5-phosphate (R01056, EC 5.3.1.6). Catalysed by ribose 5-phosphate isomerase A: B0W48_11795.
Step 6: D-Ribose 5-phosphate + D-Xylulose 5-phosphate <=> Sedoheptulose 7-phosphate + D-Glyceraldehyde 3-phosphate. Sedoheptulose 7-phosphate + D-Glyceraldehyde 3-phosphate <=> D-Ribose 5-phosphate + D-Xylulose 5-phosphate (R01641, EC 2.2.1.1). Catalysed by transketolase: B0W48_11820.
Step 7: Sedoheptulose 7-phosphate + D-Glyceraldehyde 3-phosphate <=> D-Erythrose 4-phosphate + D-Fructose 6-phosphate (R08575, EC 2.2.1.2). Catalysed by transaldolase: B0W48_11045.
Step 8: D-Erythrose 4-phosphate + D-Xylulose 5-phosphate <=> D-Fructose 6-phosphate + D-Glyceraldehyde 3-phosphate. D-Fructose 6-phosphate + D-Glyceraldehyde 3-phosphate <=> D-Erythrose 4-phosphate + D-Xylulose 5-phosphate (R01067, EC 2.2.1.1). Catalysed by transketolase: B0W48_11820.
Step 9: D-Fructose 6-phosphate <=> alpha-D-Glucose 6-phosphate. alpha-D-Glucose 6-phosphate <=> D-Fructose 6-phosphate (R13199, EC 5.3.1.9). Catalysed by glucose-6-phosphate isomerase: B0W48_14985.
Step 10: alpha-D-Glucose 6-phosphate <=> beta-D-Glucose 6-phosphate (R02739, EC 5.1.3.15, 5.3.1.9). Catalysed by glucose-6-phosphate 1-epimerase: B0W48_07795; glucose-6-phosphate isomerase: B0W48_14985.

Valine/isoleucine biosynthesis, pyruvate => valine / 2-oxobutanoate => isoleucine (module M00019, complete in this genome):
Step 1: Pyruvate <=> (S)-2-Acetolactate. (S)-2-Acetolactate + CO2 <=> 2 Pyruvate (R00226, EC 2.2.1.6). Catalysed by acetolactate synthase I/II/III large subunit: B0W48_01150, B0W48_06670; acetolactate synthase I/III small subunit: B0W48_01145; acetolactate synthase II small subunit: B0W48_06665.
Step 2: (S)-2-Acetolactate <=> 3-Hydroxy-3-methyl-2-oxobutanoic acid (R05071, EC 1.1.1.86). Catalysed by ketol-acid reductoisomerase: B0W48_12810.
Step 3: 3-Hydroxy-3-methyl-2-oxobutanoic acid => (R)-2,3-Dihydroxy-3-methylbutanoate. (R)-2,3-Dihydroxy-3-methylbutanoate + NADP+ <=> 3-Hydroxy-3-methyl-2-oxobutanoic acid + NADPH + H+ (R04440, EC 1.1.1.86). Catalysed by ketol-acid reductoisomerase: B0W48_12810.
* Alternative to steps 2-3: (S)-2-Acetolactate => (R)-2,3-Dihydroxy-3-methylbutanoate. (R)-2,3-Dihydroxy-3-methylbutanoate + NADP+ <=> (S)-2-Acetolactate + NADPH + H+ (R04439, EC 1.1.1.86). Catalysed by ketol-acid reductoisomerase: B0W48_12810.
Step 4: (R)-2,3-Dihydroxy-3-methylbutanoate <=> 3-Methyl-2-oxobutanoic acid. (R)-2,3-Dihydroxy-3-methylbutanoate <=> 3-Methyl-2-oxobutanoic acid + H2O (R04441, EC 4.2.1.9). Catalysed by dihydroxy-acid dehydratase: B0W48_06660.
Step 5: 3-Methyl-2-oxobutanoic acid <=> L-Valine. L-Valine + 2-Oxoglutarate <=> 3-Methyl-2-oxobutanoic acid + L-Glutamate (R01214, EC 2.6.1.42). Catalysed by branched-chain amino acid aminotransferase: B0W48_17930.
Step 6: New starting compound: 2-Oxobutanoate <=> (S)-2-Aceto-2-hydroxybutanoate. Pyruvate + 2-Oxobutanoate <=> (S)-2-Aceto-2-hydroxybutanoate + CO2 (R08648, EC 2.2.1.6). Catalysed by acetolactate synthase I/II/III large subunit: B0W48_01150, B0W48_06670; acetolactate synthase I/III small subunit: B0W48_01145; acetolactate synthase II small subunit: B0W48_06665.
Step 7: (S)-2-Aceto-2-hydroxybutanoate <=> (R)-3-Hydroxy-3-methyl-2-oxopentanoate (R05069, EC 1.1.1.86). Catalysed by ketol-acid reductoisomerase: B0W48_12810.
Step 8: (R)-3-Hydroxy-3-methyl-2-oxopentanoate => (R)-2,3-Dihydroxy-3-methylpentanoate. (R)-2,3-Dihydroxy-3-methylpentanoate + NADP+ <=> (R)-3-Hydroxy-3-methyl-2-oxopentanoate + NADPH + H+ (R05068, EC 1.1.1.86). Catalysed by ketol-acid reductoisomerase: B0W48_12810.
Step 9: (R)-2,3-Dihydroxy-3-methylpentanoate <=> (S)-3-Methyl-2-oxopentanoic acid. (R)-2,3-Dihydroxy-3-methylpentanoate <=> (S)-3-Methyl-2-oxopentanoic acid + H2O (R05070, EC 4.2.1.9). Catalysed by dihydroxy-acid dehydratase: B0W48_06660.
Step 10: (S)-3-Methyl-2-oxopentanoic acid <=> L-Isoleucine. L-Isoleucine + 2-Oxoglutarate <=> (S)-3-Methyl-2-oxopentanoic acid + L-Glutamate (R02199, EC 2.6.1.42). Catalysed by branched-chain amino acid aminotransferase: B0W48_17930.

De novo purine biosynthesis, PRPP + glutamine => IMP (module M00048, complete in this genome):
Step 1: 5-Phospho-alpha-D-ribose 1-diphosphate + L-Glutamine <=> 5-Phosphoribosylamine. 5-Phosphoribosylamine + Diphosphate + L-Glutamate <=> L-Glutamine + 5-Phospho-alpha-D-ribose 1-diphosphate + H2O (R01072, EC 2.4.2.14). Catalysed by amidophosphoribosyltransferase: B0W48_13315.
Step 2: 5-Phosphoribosylamine <=> 5'-Phosphoribosylglycinamide. ATP + 5-Phosphoribosylamine + Glycine <=> ADP + Orthophosphate + 5'-Phosphoribosylglycinamide (R04144, EC 6.3.4.13). Catalysed by phosphoribosylamine---glycine ligase: B0W48_10355.
Step 3: 5'-Phosphoribosylglycinamide <=> 5'-Phosphoribosyl-N-formylglycinamide. 10-Formyltetrahydrofolate + 5'-Phosphoribosylglycinamide <=> Tetrahydrofolate + 5'-Phosphoribosyl-N-formylglycinamide (R04325, EC 2.1.2.2). Catalysed by phosphoribosylglycinamide formyltransferase 1: B0W48_14395.
Step 4: 5'-Phosphoribosyl-N-formylglycinamide <=> 2-(Formamido)-N1-(5'-phosphoribosyl)acetamidine. ATP + 5'-Phosphoribosyl-N-formylglycinamide + L-Glutamine + H2O <=> ADP + Orthophosphate + 2-(Formamido)-N1-(5'-phosphoribosyl)acetamidine + L-Glutamate (R04463, EC 6.3.5.3). Catalysed by phosphoribosylformylglycinamidine synthase: B0W48_11600.
